halo_metacycmodel_50 (Halo-GEM): glycolysis IV (plant cytosol)
Organism: an organism that the file does not name
7 reactions and 10 genes.

reaction | equation | compartment | EC | gene rule | PMID
GAPOXNPHOSPHN-RXN: glyceraldehyde-3-phosphate dehydrogenase;NAD-dependent glyceraldehyde-3-phosphate dehydrogenase;NAD+-dependent glyceraldehyde-3-phosphate dehydrogenase;glyceraldehyde 3-phosphate dehydrogenase | D-glyceraldehyde 3-phosphate + NAD+ + phosphate <-> 3-phospho-D-glyceroyl-phosphate + NADH + H+ | system | 1.2.1.12 | g3270 or g3579 | -
PHOSGLYPHOS-RXN: phosphoglycerate kinase;3-phosphoglycerate kinase | ATP + 3-phospho-D-glycerate <-> ADP + 3-phospho-D-glyceroyl-phosphate | system | 2.7.2.3 | g1978 | -
6PFRUCTPHOS-RXN: 6-phosphofructokinase;6-phosphofructose kinase | ATP + beta-D-fructofuranose 6-phosphate -> ADP + beta-D-fructose 1,6-bisphosphate + H+ | system | 2.7.1.11 | g0074 | -
3PGAREARR-RXN: 2,3-bisphosphoglycerate-independent phosphoglycerate mutase;2,3-bisphosphoglycerate-dependent phosphoglycerate mutase;cofactor-independent phosphoglycerate mutase | 2-phospho-D-glycerate <-> 3-phospho-D-glycerate | system | 5.4.2.12 | g1959 or g3441 | -
2PGADEHYDRAT-RXN: enolase;phosphoglycerate enolase;phosphopyruvate hydratase | 2-phospho-D-glycerate <-> phosphoenolpyruvate + H2O | system | 4.2.1.11 | g2690 | -
PEPDEPHOS-RXN: pyruvate kinase | ADP + phosphoenolpyruvate + H+ -> ATP + pyruvate | system | 2.7.1.40 | g1087 or g3400 | -
TRIOSEPISOMERIZATION-RXN: triose phosphate isomerase;D-glyceraldehyde-3-phosphate aldose-ketose-isomerase;triosephosphate isomerase;triose-phosphate isomerase | D-glyceraldehyde 3-phosphate <-> glycerone phosphate | system | 5.3.1.1 | g2289 | -

Genes: g3270, g3579, g0074, g1959, g3441, g2690, g2289, g1978, g1087, g3400